Reactions with no subsystem in an organism or community that the file does not name
Subsystem of 1 (AndySomogyi/sbmlsolver), a genome-scale metabolic model of an organism or community that the file does not name. It holds 118 reactions.

- S9 ⇌ S25 in the default_compartment. J0, no gene assigned.
- S46 + S31 ⇌ S25 in the default_compartment. J43, no gene assigned.
- S17 ⇌ S25 in the default_compartment. J56, no gene assigned.
- S16 ⇌ S18 + S25 in the default_compartment. J64, no gene assigned.
- S28 ⇌ S18 in the default_compartment. J2, no gene assigned.
- S46 ⇌ S18 in the default_compartment. J44, no gene assigned.
- S9 ⇌ S40 in the default_compartment. J13, no gene assigned.
- S13 ⇌ S40 + S34 in the default_compartment. J3, no gene assigned.
- S34 ⇌ S22 in the default_compartment. J14, no gene assigned.
- S39 + S28 ⇌ S35 + S22 in the default_compartment. J1, no gene assigned.
- S22 ⇌ S24 + S43 in the default_compartment. J6, no gene assigned.
- S38 ⇌ S24 + S20 in the default_compartment. J23, no gene assigned.
- S20 ⇌ S12 + S11 in the default_compartment. J17, no gene assigned.
- S11 ⇌ S28 + S1 in the default_compartment. J36, no gene assigned.
- S47 ⇌ S1 in the default_compartment. J21, no gene assigned.
- S1 + S16 ⇌ S40 in the default_compartment. J28, no gene assigned.
- S39 + S12 ⇌ S24 + S40 in the default_compartment. J29, no gene assigned.
- S3 ⇌ S24 + S14 in the default_compartment. J34, no gene assigned.
- S37 ⇌ S14 in the default_compartment. J51, no gene assigned.
- S14 ⇌ S48 in the default_compartment. J57, no gene assigned.
- S38 + S48 ⇌ S33 in the default_compartment. J38, no gene assigned.
- S33 ⇌ S37 in the default_compartment. J27, no gene assigned.
- S36 + S37 ⇌ S36 in the default_compartment. J47, no gene assigned.
- S36 ⇌ S1 + S28 in the default_compartment. J37, no gene assigned.
- S12 ⇌ S45 + S1 in the default_compartment. J30, no gene assigned.
- S13 ⇌ S1 in the default_compartment. J41, no gene assigned.
- S19 ⇌ S10 + S1 in the default_compartment. J66, no gene assigned.
- S45 + S42 ⇌ S1 + S23 in the default_compartment. J77, no gene assigned.
- S9 + S48 ⇌ S1 in the default_compartment. J82, no gene assigned.
- S1 + S42 ⇌ S0 + S46 in the default_compartment. J85, no gene assigned.
- S23 ⇌ S0 in the default_compartment. J7, no gene assigned.
- S10 ⇌ S0 in the default_compartment. J15, no gene assigned.
- S0 + S44 ⇌ S21 + S34 in the default_compartment. J45, no gene assigned.
- S46 + S23 ⇌ S43 + S21 in the default_compartment. J12, no gene assigned.
- S21 + S20 ⇌ S47 in the default_compartment. J42, no gene assigned.
- S47 ⇌ S12 in the default_compartment. J4, no gene assigned.
- S44 ⇌ S32 + S12 in the default_compartment. J11, no gene assigned.
- S13 + S12 ⇌ S10 in the default_compartment. J16, no gene assigned.
- S10 ⇌ S32 in the default_compartment. J18, no gene assigned.
- S32 + S16 ⇌ S10 in the default_compartment. J19, no gene assigned.
- S21 ⇌ S10 in the default_compartment. J60, no gene assigned.
- S10 ⇌ S6 in the default_compartment. J74, no gene assigned.
- S16 ⇌ S6 in the default_compartment. J52, no gene assigned.
- S12 + S13 ⇌ S6 in the default_compartment. J108, no gene assigned.
- S10 ⇌ S30 in the default_compartment. J89, no gene assigned.
- S8 + S30 ⇌ S47 in the default_compartment. J5, no gene assigned.
- S35 ⇌ S47 + S8 in the default_compartment. J9, no gene assigned.
- S47 ⇌ S44 + S40 in the default_compartment. J49, no gene assigned.
- S37 ⇌ S39 + S40 in the default_compartment. J81, no gene assigned.
- S41 + S32 ⇌ S39 + S44 in the default_compartment. J22, no gene assigned.
- S39 + S4 ⇌ S36 + S34 in the default_compartment. J68, no gene assigned.
- S29 ⇌ S34 in the default_compartment. J26, no gene assigned.
- S27 + S22 ⇌ S11 + S34 in the default_compartment. J48, no gene assigned.
- S23 ⇌ S11 in the default_compartment. J50, no gene assigned.
- S3 ⇌ S11 + S12 in the default_compartment. J59, no gene assigned.
- S46 ⇌ S48 + S11 in the default_compartment. J114, no gene assigned.
- S48 + S9 ⇌ S49 in the default_compartment. J88, no gene assigned.
- S42 ⇌ S49 in the default_compartment. J31, no gene assigned.
- S14 ⇌ S44 + S49 in the default_compartment. J65, no gene assigned.
- S46 + S35 ⇌ S44 in the default_compartment. J20, no gene assigned.
- S44 ⇌ S13 in the default_compartment. J53, no gene assigned.
- S13 + S2 ⇌ S0 + S22 in the default_compartment. J46, no gene assigned.
- S48 + S0 ⇌ S26 in the default_compartment. J90, no gene assigned.
- S19 ⇌ S26 in the default_compartment. J54, no gene assigned.
- S30 + S26 ⇌ S42 + S41 in the default_compartment. J86, no gene assigned.
- S45 + S19 ⇌ S24 + S41 in the default_compartment. J35, no gene assigned.
- S29 + S12 ⇌ S4 + S24 in the default_compartment. J61, no gene assigned.
- S8 + S1 ⇌ S23 + S24 in the default_compartment. J92, no gene assigned.
- S23 ⇌ S27 in the default_compartment. J72, no gene assigned.
- S42 + S22 ⇌ S46 + S27 in the default_compartment. J32, no gene assigned.
- S32 + S39 ⇌ S27 + S3 in the default_compartment. J102, no gene assigned.
- S28 + S43 ⇌ S3 in the default_compartment. J8, no gene assigned.
- S5 + S3 ⇌ S32 in the default_compartment. J33, no gene assigned.
- S32 + S42 ⇌ S30 in the default_compartment. J73, no gene assigned.
- S32 + S34 ⇌ S31 + S49 in the default_compartment. J76, no gene assigned.
- S31 + S31 ⇌ S22 in the default_compartment. J25, no gene assigned.
- S22 ⇌ S36 + S42 in the default_compartment. J70, no gene assigned.
- S36 ⇌ S43 + S17 in the default_compartment. J69, no gene assigned.
- S29 ⇌ S17 in the default_compartment. J10, no gene assigned.
- S5 + S17 ⇌ S4 + S1 in the default_compartment. J100, no gene assigned.
- S21 + S4 ⇌ S42 in the default_compartment. J79, no gene assigned.
- S31 ⇌ S42 in the default_compartment. J63, no gene assigned.
- S28 + S5 ⇌ S4 in the default_compartment. J93, no gene assigned.
- S4 ⇌ S8 + S45 in the default_compartment. J99, no gene assigned.
- S21 + S45 ⇌ S2 in the default_compartment. J80, no gene assigned.
- S49 + S34 ⇌ S2 in the default_compartment. J67, no gene assigned.
- S43 + S2 ⇌ S3 + S5 in the default_compartment. J78, no gene assigned.
- S12 + S28 ⇌ S3 in the default_compartment. J40, no gene assigned.
- S3 + S19 ⇌ S13 in the default_compartment. J83, no gene assigned.
- S13 + S8 ⇌ S28 + S44 in the default_compartment. J62, no gene assigned.
- S31 + S33 ⇌ S44 in the default_compartment. J87, no gene assigned.
- S31 ⇌ S44 in the default_compartment. J107, no gene assigned.
- S3 + S13 ⇌ S31 + S36 in the default_compartment. J111, no gene assigned.
- S31 ⇌ S8 in the default_compartment. J104, no gene assigned.
- S38 ⇌ S8 in the default_compartment. J39, no gene assigned.
- S17 ⇌ S8 + S37 in the default_compartment. J103, no gene assigned.
- S24 + S37 ⇌ S3 in the default_compartment. J110, no gene assigned.
- S3 ⇌ S40 in the default_compartment. J84, no gene assigned.
- S19 + S10 ⇌ S40 in the default_compartment. J96, no gene assigned.
- S43 + S40 ⇌ S7 + S39 in the default_compartment. J97, no gene assigned.
- S39 + S3 ⇌ S29 in the default_compartment. J91, no gene assigned.
- S29 ⇌ S35 in the default_compartment. J55, no gene assigned.
- S35 ⇌ S29 + S5 in the default_compartment. J58, no gene assigned.
- S29 + S7 ⇌ S32 in the default_compartment. J95, no gene assigned.
- S36 + S32 ⇌ S32 in the default_compartment. J94, no gene assigned.
- S33 + S5 ⇌ S24 + S32 in the default_compartment. J106, no gene assigned.
- S24 ⇌ S35 in the default_compartment. J98, no gene assigned.
- S36 + S39 ⇌ S35 + S21 in the default_compartment. J112, no gene assigned.
- S24 ⇌ S40 in the default_compartment. J109, no gene assigned.
- S40 ⇌ S45 in the default_compartment. J116, no gene assigned.
- S5 ⇌ S16 in the default_compartment. J101, no gene assigned.
- S22 + S36 ⇌ S14 in the default_compartment. J113, no gene assigned.
- S15 + S2 ⇌ S43 in the default_compartment. J117, no gene assigned.
- S43 ⇌ S43 in the default_compartment. J24, no gene assigned.
- S12 + S41 ⇌ S49 + S17 in the default_compartment. J105, no gene assigned.
- S34 ⇌ S12 in the default_compartment. J71, no gene assigned.
- S47 ⇌ S47 in the default_compartment. J75, no gene assigned.
- S20 ⇌ S20 in the default_compartment. J115, no gene assigned.